Glycerophospholipid Metabolism in an organism that the file does not name (part 2 of 2)
Subsystem of combine_halo_meta100_iML1515_gap_fill_with_core_biomass_without_missing_genes (Halo-GEM), a genome-scale metabolic model of an organism that the file does not name. It holds 158 reactions and 16 genes.

- 1-Acyl-sn-glycero-3-phosphoethanolamine (n-C16:1) + H2O → sn-glycero-3-phosphoethanolamine + H+ + Hexadecenoate (n-C16:1) in the cytosol. Lysophospholipase L1 (2-acylglycerophosphoethanolamine, n-C16:1) (periplasm), encoded by g0656. MetaNetX MNXR101152.
- Phosphatidylethanolamine (dihexadec-9enoyl, n-C16:1) + 2 S-Adenosyl-L-methionine → 2 S-adenosyl-L-homocysteine + Cyclopropane phosphatidylethanolamine (dihexadec-9,10-cyclo-anoyl, n-C16:0 cyclo) + 2 H+ in the cytosol. Cyclopropane fatty acid synthase (Phosphatidylethanolamine, n-C16:0) (EC 2.1.1.79), encoded by g2081. MetaNetX MNXR96652.
- Phosphatidylglycerol (dihexadec-9-enoyl, n-C16:1) + 2 S-Adenosyl-L-methionine → 2 S-adenosyl-L-homocysteine + Cyclopropane phosphatidylglycerol (dihexadec-9,10-cyclo-anoyl, n-C16:0 cyclo) + 2 H+ in the cytosol. Cyclopropane fatty acid synthase (Phosphatidylglycerol, n-C16:0) (EC 2.1.1.79), encoded by g2081. MetaNetX MNXR96653.
- Phosphatidylglycerophosphate (dihexadec-9-enoyl, n-C16:1) + H2O → Phosphatidylglycerol (dihexadec-9-enoyl, n-C16:1) + phosphate in the cytosol. Phosphatidylglycerol phosphate phosphatase (periplasm, n-C16:1) (EC 3.1.3.27), encoded by g0628. MetaNetX MNXR102565.
- sn-glycerol 3-phosphate + Hexadecanoyl-phosphate (n-C16:1) → 1-hexadec-9-enoyl-sn-glycerol 3-phosphate + H+ + phosphate in the cytosol. Acyl-phosphate:glycerol-3-phosphate acyltransferase (C16:1), encoded by g0980. MetaNetX MNXR95873.
- 1-hexadec-9-enoyl-sn-glycerol 3-phosphate + H2O → sn-glycerol 3-phosphate + H+ + Hexadecenoate (n-C16:1) in the cytosol. Lysophospholipase L1 (2-acylglycerophosphotidate, n-C16:1) (periplasm), encoded by g0656. MetaNetX MNXR101145.
- sn-glycerol 3-phosphate + Dodecanoly-phosphate (n-C12:0) → 1-dodecanoyl-sn-glycerol 3-phosphate + H+ + phosphate in the cytosol. Acyl-phosphate:glycerol-3-phosphate acyltransferase (C12:0), encoded by g0980. MetaNetX MNXR95869.
- 1-dodecanoyl-sn-glycerol 3-phosphate + H2O → sn-glycerol 3-phosphate + H+ + Dodecanoate (n-C12:0) in the cytosol. Lysophospholipase L1 (2-acylglycerophosphotidate, n-C12:0) (periplasm) (EC 3.1.1.5), encoded by g0656. MetaNetX MNXR101141.
- sn-glycerol 3-phosphate + Hexadecanoyl-phosphate (n-C16:0) → 1-hexadecanoyl-sn-glycerol 3-phosphate + H+ + phosphate in the cytosol. Acyl-phosphate:glycerol-3-phosphate acyltransferase (C16:0), encoded by g0980. MetaNetX MNXR95872.
- 1-hexadecanoyl-sn-glycerol 3-phosphate + H2O → sn-glycerol 3-phosphate + Hexadecanoate (n-C16:0) + H+ in the cytosol. Lysophospholipase L1 (2-acylglycerophosphotidate, n-C16:0) (periplasm) (EC 3.1.1.5), encoded by g0656. MetaNetX MNXR101144.
- sn-glycerol 3-phosphate + Tetradecanoyl-phosphate (n-C14:1) → 1-tetradec-7-enoyl-sn-glycerol 3-phosphate + H+ + phosphate in the cytosol. Acyl-phosphate:glycerol-3-phosphate acyltransferase (C14:1), encoded by g0980. MetaNetX MNXR95871.
- 1-tetradec-7-enoyl-sn-glycerol 3-phosphate + H2O → sn-glycerol 3-phosphate + H+ + Tetradecenoate (n-C14:1) in the cytosol. Lysophospholipase L1 (2-acylglycerophosphotidate, n-C14:1) (periplasm) (EC 3.1.1.5), encoded by g0656. MetaNetX MNXR101143.
- sn-glycerol 3-phosphate + Octadecanoyl-phosphate (n-C18:0) → 1-octadecanoyl-sn-glycerol 3-phosphate + H+ + phosphate in the cytosol. Acyl-phosphate:glycerol-3-phosphate acyltransferase (C18:0), encoded by g0980. MetaNetX MNXR95874.
- 1-octadecanoyl-sn-glycerol 3-phosphate + H2O → sn-glycerol 3-phosphate + H+ + Octadecanoate (n-C18:0) in the cytosol. Lysophospholipase L1 (2-acylglycerophosphotidate, n-C18:0) (periplasm) (EC 3.1.1.5), encoded by g0656. MetaNetX MNXR101146.
- sn-glycerol 3-phosphate + Tetradecanoyl-phosphate (n-C14:0) → 1-tetradecanoyl-sn-glycerol 3-phosphate + H+ + phosphate in the cytosol. Acyl-phosphate:glycerol-3-phosphate acyltransferase (C14:0), encoded by g0980. MetaNetX MNXR95870.
- 1-tetradecanoyl-sn-glycerol 3-phosphate + H2O → sn-glycerol 3-phosphate + H+ + Tetradecanoate (n-C14:0) in the cytosol. Lysophospholipase L1 (2-acylglycerophosphotidate, n-C14:0) (periplasm) (EC 3.1.1.5), encoded by g0656. MetaNetX MNXR101142.
- ATP + 2-Acyl-sn-glycero-3-phosphoethanolamine (n-C14:0) + Tetradecanoate (n-C14:0) → AMP + Phosphatidylethanolamine (ditetradecanoyl, n-C14:0) + diphosphate in the cytosol. 2-acyl-glycerophospho-ethanolamine acyltransferase (n-C14:0), encoded by g2791. MetaNetX MNXR94758.
- Phosphatidylethanolamine (ditetradecanoyl, n-C14:0) + H2O → 2-Acyl-sn-glycero-3-phosphoethanolamine (n-C14:0) + H+ + Tetradecanoate (n-C14:0) in the cytosol. Phospholipase A1 (phosphatidylethanolamine, n-C14:0) (periplasm), encoded by g3182. MetaNetX MNXR102975.
- Phosphatidylethanolamine (ditetradecanoyl, n-C14:0) + H2O → 1-Acyl-sn-glycero-3-phosphoethanolamine (n-C14:0) + H+ + Tetradecanoate (n-C14:0) in the cytosol. Phospholipase A2 (phosphatidylethanolamine, n-C14:0) (periplasm), encoded by g3182. MetaNetX MNXR102997.
- 1-Acyl-sn-glycero-3-phosphoethanolamine (n-C14:0) + H2O → sn-glycero-3-phosphoethanolamine + H+ + Tetradecanoate (n-C14:0) in the cytosol. Lysophospholipase L1 (2-acylglycerophosphoethanolamine, n-C14:0) (periplasm), encoded by g0656. MetaNetX MNXR101149.
- 1-hexadecanoyl-sn-glycerol 3-phosphate + Palmitoyl-ACP (n-C16:0ACP) → Acyl carrier protein + 1,2-dihexadecanoyl-sn-glycerol 3-phosphate in the cytosol. 1-hexadecanoyl-sn-glycerol 3-phosphate O-acyltransferase (n-C16:0) (EC 2.3.1.51), no gene assigned. MetaNetX MNXR95561.
- 1,2-dihexadecanoyl-sn-glycerol 3-phosphate + H2O → 1-hexadecanoyl-sn-glycerol 3-phosphate + Hexadecanoate (n-C16:0) + H+ in the cytosol. Phospholipase A2 (phosphatidate, n-C16:0) (periplasm) (EC 3.1.1.4), encoded by g3182. MetaNetX MNXR102992.
- 1,2-dihexadecanoyl-sn-glycerol 3-phosphate + H2O → 2-hexadecanoyl-sn-glycerol 3-phosphate + Hexadecanoate (n-C16:0) in the cytosol. Phospholipase A1 (phosphatidate, n-C16:0) (periplasm) (EC 3.1.1.32), encoded by g3182. MetaNetX MNXR102970.
- 1,2-dihexadecanoyl-sn-glycerol 3-phosphate + CTP + H+ → diphosphate + CDP-1,2-dihexadecanoylglycerol in the cytosol. CDP-diacylglycerol synthetase (n-C16:0) (EC 2.7.7.41), encoded by g2464. MetaNetX MNXR97157.
- L-serine + CDP-1,2-dihexadecanoylglycerol → CMP + Phosphatidylserine (dihexadecanoyl, n-C16:0) + H+ in the cytosol. Phosphatidylserine syntase (n-C16:0) (EC 2.7.8.8), no gene assigned. MetaNetX MNXR103269.
- Phosphatidylserine (dihexadecanoyl, n-C16:0) + H+ → CO2 + Phosphatidylethanolamine (dihexadecanoyl, n-C16:0) in the cytosol. Phosphatidylserine decarboxylase (n-C16:0) (EC 4.1.1.65), encoded by g0440. MetaNetX MNXR103232.
- ATP + 2-Acyl-sn-glycero-3-phosphoethanolamine (n-C12:0) + Dodecanoate (n-C12:0) → AMP + Phosphatidylethanolamine (didodecanoyl, n-C12:0) + diphosphate in the cytosol. 2-acyl-glycerophospho-ethanolamine acyltransferase (n-C12:0), encoded by g2791. MetaNetX MNXR94757.
- Phosphatidylethanolamine (didodecanoyl, n-C12:0) + H2O → 2-Acyl-sn-glycero-3-phosphoethanolamine (n-C12:0) + H+ + Dodecanoate (n-C12:0) in the cytosol. Phospholipase A1 (phosphatidylethanolamine, n-C12:0) (periplasm), encoded by g3182. MetaNetX MNXR102974.
- Phosphatidylethanolamine (didodecanoyl, n-C12:0) + H2O → 1-Acyl-sn-glycero-3-phosphoethanolamine (n-C12:0) + H+ + Dodecanoate (n-C12:0) in the cytosol. Phospholipase A2 (phosphatidylethanolamine, n-C12:0) (periplasm), encoded by g3182. MetaNetX MNXR102996.
- 1-Acyl-sn-glycero-3-phosphoethanolamine (n-C12:0) + H2O → sn-glycero-3-phosphoethanolamine + H+ + Dodecanoate (n-C12:0) in the cytosol. Lysophospholipase L1 (2-acylglycerophosphoethanolamine, n-C12:0) (periplasm), encoded by g0656. MetaNetX MNXR101148.
- 1-hexadec-9-enoyl-sn-glycerol 3-phosphate + Cis-hexadec-9-enoyl-[acyl-carrier protein] (n-C16:1) → Acyl carrier protein + 1,2-dihexadec-9-enoyl-sn-glycerol 3-phosphate in the cytosol. 1-hexadec-7-enoyl-sn-glycerol 3-phosphate O-acyltransferase (n-C16:1) (EC 2.3.1.51), no gene assigned. MetaNetX MNXR95564.
- H2O + 1,2-dihexadec-9-enoyl-sn-glycerol 3-phosphate → 2-hexadec-9-enoyl-sn-glycerol 3-phosphate + Hexadecenoate (n-C16:1) in the cytosol. Phospholipase A1 (phosphatidate, n-C16:1) (periplasm), encoded by g3182. MetaNetX MNXR102971.
- H2O + 1,2-dihexadec-9-enoyl-sn-glycerol 3-phosphate → 1-hexadec-9-enoyl-sn-glycerol 3-phosphate + H+ + Hexadecenoate (n-C16:1) in the cytosol. Phospholipase A2 (phosphatidate, n-C16:1) (periplasm), encoded by g3182. MetaNetX MNXR102993.
- CTP + H+ + 1,2-dihexadec-9-enoyl-sn-glycerol 3-phosphate → diphosphate + CDP-1,2-dihexadec-9-enoylglycerol in the cytosol. CDP-diacylglycerol synthetase (n-C16:1) (EC 2.7.7.41), encoded by g2464. MetaNetX MNXR97159.
- L-serine + CDP-1,2-dihexadec-9-enoylglycerol → CMP + H+ + Phosphatidylserine (dihexadec-9-enoyl, n-C16:1) in the cytosol. Phosphatidylserine syntase (n-C16:1) (EC 2.7.8.8), no gene assigned. MetaNetX MNXR103270.
- H+ + Phosphatidylserine (dihexadec-9-enoyl, n-C16:1) → CO2 + Phosphatidylethanolamine (dihexadec-9enoyl, n-C16:1) in the cytosol. Phosphatidylserine decarboxylase (n-C16:1) (EC 4.1.1.65), encoded by g0440. MetaNetX MNXR103233.
- Phosphatidylglycerophosphate (dihexadecanoyl, n-C16:0) + H2O → Phosphatidylglycerol (dihexadecanoyl, n-C16:0) + phosphate in the cytosol. Phosphatidylglycerol phosphate phosphatase (n-C16:0) (EC 3.1.3.27), encoded by g0628. MetaNetX MNXR102563.
- Phosphatidylethanolamine (dioctadecanoyl, n-C18:0) + H2O → 2-Acyl-sn-glycero-3-phosphoethanolamine (n-C18:0) + H+ + Octadecanoate (n-C18:0) in the cytosol. Phospholipase A1 (phosphatidylethanolamine, n-C18:0) (periplasm) (EC 3.1.1.32), encoded by g3182. MetaNetX MNXR102979.
- Phosphatidylglycerophosphate (dioctadecanoyl, n-C18:0) + H2O → Phosphatidylglycerol (dioctadecanoyl, n-C18:0) + phosphate in the cytosol. Phosphatidylglycerol phosphate phosphatase (periplasm, n-C18:0) (EC 3.1.3.27), encoded by g0628. MetaNetX MNXR102566.
- H2O + Phosphatidylglycerophosphate (didodecanoyl, n-C12:0) → phosphate + Phosphatidylglycerol (didodecanoyl, n-C12:0) in the cytosol. Phosphatidylglycerol phosphate phosphatase (n-C14:0) (EC 3.1.3.27), encoded by g0628. MetaNetX MNXR102560.
- H2O + Phosphatidylglycerophosphate (ditetradecanoyl, n-C14:0) → Phosphatidylglycerol (ditetradecanoyl, n-C14:0) + phosphate in the cytosol. Phosphatidylglycerol phosphate phosphatase (n-C14:0), encoded by g0628. MetaNetX MNXR102561.
- H+ + phosphate + Cis-hexadec-9-enoyl-[acyl-carrier protein] (n-C16:1) → Acyl carrier protein + Hexadecanoyl-phosphate (n-C16:1) in the cytosol. Acyl-(acyl carrier protein):phosphate acyltransferase (C16:1), encoded by g0320 and g0323. MetaNetX MNXR95399.
- H+ + phosphate + Palmitoyl-ACP (n-C16:0ACP) → Acyl carrier protein + Hexadecanoyl-phosphate (n-C16:0) in the cytosol. Acyl-(acyl carrier protein):phosphate acyltransferase (C16:0), encoded by g0320 and g0323. MetaNetX MNXR95398.
- H+ + phosphate + Octadecanoyl-ACP (n-C18:0ACP) → Acyl carrier protein + Octadecanoyl-phosphate (n-C18:0) in the cytosol. Acyl-(acyl carrier protein):phosphate acyltransferase (C18:0), encoded by g0320 and g0323. MetaNetX MNXR95400.
- H+ + phosphate + Myristoyl-ACP (n-C14:0ACP) → Acyl carrier protein + Tetradecanoyl-phosphate (n-C14:0) in the cytosol. Acyl-(acyl carrier protein):phosphate acyltransferase (C14:0), encoded by g0320 and g0323. MetaNetX MNXR95396.
- H+ + phosphate + Dodecanoyl-ACP (n-C12:0ACP) → Acyl carrier protein + Dodecanoly-phosphate (n-C12:0) in the cytosol. Acyl-(acyl carrier protein):phosphate acyltransferase (C12:0), encoded by g0320 and g0323. MetaNetX MNXR95395.
- H+ + phosphate + Cis-tetradec-7-enoyl-[acyl-carrier protein] (n-C14:1) → Acyl carrier protein + Tetradecanoyl-phosphate (n-C14:1) in the cytosol. Acyl-(acyl carrier protein):phosphate acyltransferase (C14:1), encoded by g0320 and g0323. MetaNetX MNXR95397.
- Glycerophosphoserine + H2O → sn-glycerol 3-phosphate + H+ + L-serine in the cytosol. Glycerophosphodiester phosphodiesterase (Glycerophosphoserine) (EC 3.1.4.46), encoded by g0177. Rhea 29875, 29876; MetaNetX MNXR100412.
- Sn-Glycero-3-phospho-1-inositol + H2O → sn-glycerol 3-phosphate + myo-inositol + H+ in the cytosol. Glycerophosphodiester phosphodiesterase (Glycerophosphoinositol) (EC 3.1.4.44), encoded by g0177. Rhea 16501, 16502; KEGG R01193; MetaNetX MNXR100414.
- sn-glycero-3-phosphocholine + H2O → choline + sn-glycerol 3-phosphate + H+ in the cytosol. Glycerophosphodiester phosphodiesterase (Glycerophosphocholine) (EC 3.1.4.2, 3.1.4.46), encoded by g0177. Rhea 16061, 16062; KEGG R01030; MetaNetX MNXR100410.
- sn-glycero-3-phosphocholine + H2O → choline + sn-glycerol 3-phosphate + H+ in the cytosol. Glycerophosphodiester phosphodiesterase (Glycerophosphocholine) (EC 3.1.4.2, 3.1.4.46), encoded by g0793. Rhea 16061, 16062; KEGG R01030; MetaNetX MNXR100410.
- Glycerophosphoserine + H2O → sn-glycerol 3-phosphate + H+ + L-serine in the cytosol. Glycerophosphodiester phosphodiesterase (Glycerophosphoserine) (EC 3.1.4.46), encoded by g0793. Rhea 29875, 29876; MetaNetX MNXR100412.
- Sn-Glycero-3-phospho-1-inositol + H2O → sn-glycerol 3-phosphate + myo-inositol + H+ in the cytosol. Glycerophosphodiester phosphodiesterase (Glycerophosphoinositol) (EC 3.1.4.44), encoded by g0793. Rhea 16501, 16502; KEGG R01193; MetaNetX MNXR100414.
- 1,2-Diacyl-sn-glycerol (ditetradec-7-enoyl, n-C14:1) + ATP → ADP + H+ + 1,2-ditetradec-7-enoyl-sn-glycerol 3-phosphate in the cytosol. Diacylglycerol kinase (n-C14:1), encoded by g1217. MetaNetX MNXR97093.
- H2O + 1,2-ditetradec-7-enoyl-sn-glycerol 3-phosphate → 2-tetradec-7-enoyl-sn-glycerol 3-phosphate + Tetradecenoate (n-C14:1) in the cytosol. Phospholipase A1 (phosphatidate, n-C14:1) (periplasm) (EC 3.1.1.32), encoded by g3182. MetaNetX MNXR102969.
- H2O + 1,2-ditetradec-7-enoyl-sn-glycerol 3-phosphate → 1-tetradec-7-enoyl-sn-glycerol 3-phosphate + H+ + Tetradecenoate (n-C14:1) in the cytosol. Phospholipase A2 (phosphatidate, n-C14:1) (periplasm) (EC 3.1.1.4), encoded by g3182. MetaNetX MNXR102991.
- CTP + H+ + 1,2-ditetradec-7-enoyl-sn-glycerol 3-phosphate → diphosphate + CDP-1,2-ditetradec-7-enoylglycerol in the cytosol. CDP-diacylglycerol synthetase (n-C14:1) (EC 2.7.7.41), encoded by g2464. MetaNetX MNXR97156.
- 1,2-Diacyl-sn-glycerol (ditetradecanoyl, n-C14:0) + ATP → ADP + 1,2-ditetradecanoyl-sn-glycerol 3-phosphate + H+ in the cytosol. Diacylglycerol kinase (n-C14:0), encoded by g1217. MetaNetX MNXR97092.
- 1,2-ditetradecanoyl-sn-glycerol 3-phosphate + H2O → 1-tetradecanoyl-sn-glycerol 3-phosphate + H+ + Tetradecanoate (n-C14:0) in the cytosol. Phospholipase A2 (phosphatidate, n-C14:0) (periplasm) (EC 3.1.1.4), encoded by g3182. MetaNetX MNXR102990.
- 1,2-ditetradecanoyl-sn-glycerol 3-phosphate + H2O → 2-tetradecanoyl-sn-glycerol 3-phosphate + Tetradecanoate (n-C14:0) in the cytosol. Phospholipase A1 (phosphatidate, n-C14:0) (periplasm) (EC 3.1.1.32), encoded by g3182. MetaNetX MNXR102968.
- 1,2-ditetradecanoyl-sn-glycerol 3-phosphate + CTP + H+ → CDP-1,2-ditetradecanoylglycerol + diphosphate in the cytosol. CDP-diacylglycerol synthetase (n-C14:0) (EC 2.7.7.41), encoded by g2464. MetaNetX MNXR97155.
- 1,2-Diacyl-sn-glycerol (dioctadec-11-enoyl, n-C18:1) + ATP → ADP + H+ + 1,2-dioctadec-11-enoyl-sn-glycerol 3-phosphate in the cytosol. Diacylglycerol kinase (n-C18:1), encoded by g1217. MetaNetX MNXR97100.
- H2O + 1,2-dioctadec-11-enoyl-sn-glycerol 3-phosphate → 1-octadec-11-enoyl-sn-glycerol 3-phosphate + oleate + H+ in the cytosol. Phospholipase A2 (phosphatidate, n-C18:1) (periplasm), encoded by g3182. MetaNetX MNXR102995.
- H2O + 1,2-dioctadec-11-enoyl-sn-glycerol 3-phosphate → 2-octadec-11-enoyl-sn-glycerol 3-phosphate + oleate in the cytosol. Phospholipase A1 (phosphatidate, n-C18:1) (periplasm), encoded by g3182. MetaNetX MNXR102973.
- CTP + H+ + 1,2-dioctadec-11-enoyl-sn-glycerol 3-phosphate → diphosphate + CDP-1,2-dioctadec-11-enoylglycerol in the cytosol. CDP-diacylglycerol synthetase (n-C18:1) (EC 2.7.7.41), encoded by g2464. MetaNetX MNXR97161.
- 1,2-Diacyl-sn-glycerol (dihexadec-9-enoyl, n-C16:1) + ATP → ADP + H+ + 1,2-dihexadec-9-enoyl-sn-glycerol 3-phosphate in the cytosol. Diacylglycerol kinase (n-C16:1), encoded by g1217. MetaNetX MNXR97097.
- 1,2-Diacyl-sn-glycerol (dihexadecanoyl, n-C16:0) + ATP → ADP + 1,2-dihexadecanoyl-sn-glycerol 3-phosphate + H+ in the cytosol. Diacylglycerol kinase (n-C16:0) (EC 2.7.1.107), encoded by g1217. MetaNetX MNXR97094.
- 1,2-Diacyl-sn-glycerol (didodecanoyl, n-C12:0) + ATP → ADP + H+ + 1,2-didodecanoyl-sn-glycerol 3-phosphate in the cytosol. Diacylglycerol kinase (n-C12:0), encoded by g1217. MetaNetX MNXR97091.
- H2O + 1,2-didodecanoyl-sn-glycerol 3-phosphate → 1-dodecanoyl-sn-glycerol 3-phosphate + H+ + Dodecanoate (n-C12:0) in the cytosol. Phospholipase A2 (phosphatidate, n-C12:0) (periplasm) (EC 3.1.1.4), encoded by g3182. MetaNetX MNXR102989.
- H2O + 1,2-didodecanoyl-sn-glycerol 3-phosphate → 2-dodecanoyl-sn-glycerol 3-phosphate + Dodecanoate (n-C12:0) in the cytosol. Phospholipase A1 (phosphatidate, n-C12:0) (periplasm) (EC 3.1.1.32), encoded by g3182. MetaNetX MNXR102967.
- CTP + H+ + 1,2-didodecanoyl-sn-glycerol 3-phosphate → diphosphate + CDP-1,2-didodecanoylglycerol in the cytosol. CDP-diacylglycerol synthetase (n-C12:0) (EC 2.7.7.41), encoded by g2464. MetaNetX MNXR97154.
- 1,2-Diacyl-sn-glycerol (dioctadecanoyl, n-C18:0) + ATP → ADP + 1,2-dioctadecanoyl-sn-glycerol 3-phosphate + H+ in the cytosol. Diacylglycerol kinase (n-C18:0), encoded by g1217. MetaNetX MNXR97098.
- 1,2-dioctadecanoyl-sn-glycerol 3-phosphate + H2O → 2-octadecanoyl-sn-glycerol 3-phosphate + Octadecanoate (n-C18:0) in the cytosol. Phospholipase A1 (phosphatidate, n-C18:0) (periplasm) (EC 3.1.1.32), encoded by g3182. MetaNetX MNXR102972.
- 1,2-dioctadecanoyl-sn-glycerol 3-phosphate + H2O → 1-octadecanoyl-sn-glycerol 3-phosphate + H+ + Octadecanoate (n-C18:0) in the cytosol. Phospholipase A2 (phosphatidate, n-C18:0) (periplasm) (EC 3.1.1.4), encoded by g3182. MetaNetX MNXR102994.
- 1,2-dioctadecanoyl-sn-glycerol 3-phosphate + CTP + H+ → CDP-1,2-dioctadecanoylglycerol + diphosphate in the cytosol. CDP-diacylglycerol synthetase (n-C18:0) (EC 2.7.7.41), encoded by g2464. MetaNetX MNXR97160.
- H+ + Phosphatidylserine (ditetradec-7-enoyl, n-C14:1) → CO2 + Phosphatidylethanolamine (ditetradec-7-enoyl, n-C14:1) in the cytosol. Phosphatidylserine decarboxylase (n-C14:1), encoded by g0440. MetaNetX MNXR103231.
- H+ + Phosphatidylserine (didodecanoyl, n-C12:0) → CO2 + Phosphatidylethanolamine (didodecanoyl, n-C12:0) in the cytosol. Phosphatidylserine decarboxylase (n-C12:0) (EC 4.1.1.65), encoded by g0440. MetaNetX MNXR103229.
- H+ + Phosphatidylserine (ditetradecanoyl, n-C14:0) → CO2 + Phosphatidylethanolamine (ditetradecanoyl, n-C14:0) in the cytosol. Phosphatidylserine decarboxylase (n-C14:0), encoded by g0440. MetaNetX MNXR103230.
- H+ + Phosphatidylserine (dioctadec-11-enoyl, n-C18:1) → CO2 + Phosphatidylethanolamine (dioctadec-11-enoyl, n-C18:1) in the cytosol. Phosphatidylserine decarboxylase (n-C18:1) (EC 4.1.1.65), encoded by g0440. MetaNetX MNXR103235.
- Phosphatidylserine (dioctadecanoyl, n-C18:0) + H+ → CO2 + Phosphatidylethanolamine (dioctadecanoyl, n-C18:0) in the cytosol. Phosphatidylserine decarboxylase (n-C18:0) (EC 4.1.1.65), encoded by g0440. MetaNetX MNXR103234.